AGORA2 Staphylococcus aureus subsp aureus H29: Phenylalanine metabolism
Organism: Staphylococcus aureus subsp aureus H29
11 reactions and 11 genes.

- D-Erythrose 4-phosphate + Water + Phosphoenolpyruvate -> 2-Dehydro-3-deoxy-D-arabino-heptonate 7-phosphate + hydrogenphosphate in the cytosol. 3-deoxy-D-arabino-heptulosonate 7-phosphate synthetase (EC 4.1.2.15), encoded by unknown gene and D835_RS0108855 and unknown gene.
- 2-Dehydro-3-deoxy-D-arabino-heptonate 7-phosphate -> 3-Dehydroquinate + hydrogenphosphate in the cytosol. 3-dehydroquinate synthase (EC 4.2.3.4), encoded by D835_RS0111160.
- 3-Dehydroquinate -> 3-Dehydroshikimate + Water in the cytosol. 3-dehydroquinate dehydratase, irreversible (EC 4.2.1.10), encoded by D835_RS0103965.
- 3-Dehydroshikimate + proton + Nicotinamide adenine dinucleotide phosphate - reduced <-> Nicotinamide adenine dinucleotide phosphate + Shikimate in the cytosol. shikimate dehydrogenase (EC 1.1.1.25), encoded by D835_RS0114000.
- ATP + Shikimate -> ADP + proton + Shikimate 5-phosphate in the cytosol. shikimate kinase (EC 2.7.1.71), encoded by 1258575.3.2538_1.peg.
- Phosphoenolpyruvate + Shikimate 5-phosphate <-> 5-O-(1-Carboxyvinyl)-3-phosphoshikimate + hydrogenphosphate in the cytosol. 3-phosphoshikimate 1-carboxyvinyltransferase (EC 2.5.1.19), encoded by 1258575.3.1958_6.peg.
- 5-O-(1-Carboxyvinyl)-3-phosphoshikimate -> chorismate + hydrogenphosphate in the cytosol. chorismate synthase (EC 4.2.3.5), encoded by 1258575.3.1956.peg.
- chorismate -> Prephenate in the cytosol. chorismate mutase (EC 5.4.99.5), encoded by 1258575.3.1578_10.peg.
- L-Arogenate + Oxaloacetate <-> L-aspartate + Prephenate in the cytosol. L-arogenate:2-oxoglutarate aminotransferase (EC 2.6.1.57), encoded by 1258575.3.243_21.peg or 1258575.3.629_17.peg.
- proton + Prephenate -> Carbon dioxide + Water + keto-phenylpyruvate in the cytosol. prephenate dehydratase (EC 4.2.1.51), encoded by 1258575.3.264_13.peg.
- 2-Oxoglutarate + L-phenylalanine <-> L-glutamate + keto-phenylpyruvate in the cytosol. Phenylalanine Transaminase (EC 2.6.1.1, 2.6.1.42, 2.6.1.5, 2.6.1.57, 2.6.1.58, 2.6.1.9), encoded by 1258575.3.243_21.peg or 1258575.3.629_17.peg.